1224745.3 (emmamglass/PATHGENN): Exchange and demand reactions
Organism: Clostridioides difficile BJ08
47 reactions.

Boundary reactions, extracellular, both ways: L-Leucine; L-Isoleucine; L-Tyrosine; Riboflavin; L-Lysine; L-Methionine; L-Tryptophan; Cl-; PAN; Phosphate; Folate; L-Histidine; Pyridoxol; K+; Co2+; L-Valine; Thyminose; BIOT; HYXN; L-Arginine; L-Cysteine; Mg; Ca2+; Nicotinamide; Fe2+; Mn2+; Na+; L-Alanine; L-Asparagine; L-Aspartate; L-Glutamine; L-Glutamate; Glycine; L-Phenylalanine; L-Proline; L-Serine; L-Threonine; D-Glucose.

Boundary reactions, cytosol, both ways: Nitrite; Sulfate; Oxaloacetate; 2-Oxoglutarate; 1,2-dioctadecanoyl-sn-glycerol 3-phosphate; CDP-1,2-dioctadecanoylglycerol; N2; Pimelate.

Boundary reactions, cytosol, leaves the system: Biomass.